# Glycerophospholipid metabolism - Shigella flexneri 2003036
KEGG pathway sfn00564
Organism: Shigella flexneri 2003036 (Prokaryotes > Bacteria > Enterobacteria > Shigella)
Projected from a reference pathway through KEGG orthologs, so not all of it need apply to this organism.
Class: Metabolism > Lipid metabolism

Phosphatidylethanolamine (PE) biosynthesis, PA => PS => PE (module M00093, complete in this genome)
(1) Phosphatidate => CDP-diacylglycerol. Reaction R01799. No gene is listed for this step.
(2) CDP-diacylglycerol => Phosphatidylserine. CDP-diacylglycerol + L-Serine <=> CMP + Phosphatidylserine (R01800, EC 2.7.8.8). Catalysed by CDP-diacylglycerol---serine O-phosphatidyltransferase: SFy_3759.
(3) Phosphatidylserine => Phosphatidylethanolamine. Phosphatidylserine <=> Phosphatidylethanolamine + CO2 (R02055, EC 4.1.1.65). Catalysed by phosphatidylserine decarboxylase: SFy_6196.

Further reactions
1,2-Diacyl-sn-glycerol => Phosphatidate. ATP + 1,2-Diacyl-sn-glycerol <=> ADP + Phosphatidate (R02240, EC 2.7.1.107). Catalysed by diacylglycerol kinase (ATP): SFy_5980.
Phosphatidylcholine => 1-Acyl-sn-glycero-3-phosphocholine. Phosphatidylcholine + H2O <=> 1-Acyl-sn-glycero-3-phosphocholine + Fatty acid (R01315, EC 3.1.1.4). Catalysed by phospholipase A1/A2: SFy_5563.
Phosphatidylcholine => 2-Acyl-sn-glycero-3-phosphocholine. Phosphatidylcholine + H2O <=> 2-Acyl-sn-glycero-3-phosphocholine + Fatty acid (R01316, EC 3.1.1.32). Catalysed by phospholipase A1/A2: SFy_5563.
sn-Glycero-3-phosphocholine => sn-Glycerol 3-phosphate + Choline. sn-Glycero-3-phosphocholine + H2O <=> Choline + sn-Glycerol 3-phosphate (R01030, EC 3.1.4.46). Catalysed by glycerophosphoryl diester phosphodiesterase: SFy_3300.
sn-Glycerol 3-phosphate <=> Glycerone phosphate. sn-Glycerol 3-phosphate + NAD+ <=> Glycerone phosphate + NADH + H+ (R00842, EC 1.1.1.94). Catalysed by glycerol-3-phosphate dehydrogenase (NAD(P)+): SFy_5200.
1-Acyl-sn-glycerol 3-phosphate => Phosphatidate. Phosphatidate + CoA <=> 1-Acyl-sn-glycerol 3-phosphate + Acyl-CoA (R02241, EC 2.3.1.51). Catalysed by 1-acyl-sn-glycerol-3-phosphate acyltransferase: SFy_4370.
sn-Glycerol 3-phosphate <=> Glycerone phosphate. sn-Glycerol 3-phosphate + NADP+ <=> Glycerone phosphate + NADPH + H+ (R00844, EC 1.1.1.94). Catalysed by glycerol-3-phosphate dehydrogenase (NAD(P)+): SFy_5200.
sn-Glycerol 3-phosphate <=> Glycerone phosphate. sn-Glycerol 3-phosphate + FAD <=> Glycerone phosphate + FADH2 (R00848, EC 1.1.5.3). Catalysed by glycerol-3-phosphate dehydrogenase subunit B: SFy_3304; glycerol-3-phosphate dehydrogenase subunit C: SFy_3308.
sn-Glycerol 3-phosphate => 1-Acyl-sn-glycerol 3-phosphate. sn-Glycerol 3-phosphate + Acyl-CoA <=> 1-Acyl-sn-glycerol 3-phosphate + CoA (R00851, EC 2.3.1.15). Catalysed by glycerol-3-phosphate O-acyltransferase: SFy_5981.
Phosphatidylserine => 2-Acyl-sn-glycero-3-phosphoserine. Phosphatidylserine + H2O <=> 2-Acyl-sn-glycero-3-phosphoserine + Fatty acid (R04034, EC 3.1.1.32). Catalysed by phospholipase A1/A2: SFy_5563.
Ethanolamine <=> Acetaldehyde. Ethanolamine <=> Acetaldehyde + Ammonia (R00749, EC 4.3.1.7). Catalysed by ethanolamine utilization protein EutA: SFy_3558.
Phosphatidylethanolamine => 1-Acyl-sn-glycero-3-phosphoethanolamine. Phosphatidylethanolamine + H2O <=> 1-Acyl-sn-glycero-3-phosphoethanolamine + Fatty acid (R02053, EC 3.1.1.4). Catalysed by phospholipase A1/A2: SFy_5563.
sn-Glycero-3-phosphoethanolamine => Ethanolamine + sn-Glycerol 3-phosphate. sn-Glycero-3-phosphoethanolamine + H2O <=> Ethanolamine + sn-Glycerol 3-phosphate (R01470, EC 3.1.4.46). Catalysed by glycerophosphoryl diester phosphodiesterase: SFy_3300.
Phosphatidylethanolamine => 2-Acyl-sn-glycero-3-phosphoethanolamine. Phosphatidylethanolamine + H2O <=> 2-Acyl-sn-glycero-3-phosphoethanolamine + Fatty acid (R02054, EC 3.1.1.32). Catalysed by phospholipase A1/A2: SFy_5563.
2-Acyl-sn-glycero-3-phosphoethanolamine => Phosphatidylethanolamine. Acyl-[acyl-carrier protein] + 2-Acyl-sn-glycero-3-phosphoethanolamine <=> Acyl-carrier protein + Phosphatidylethanolamine (R04864, EC 2.3.1.40). Catalysed by acyl-[acyl-carrier-protein]-phospholipid O-acyltransferase / long-chain-fatty-acid--[acyl-carrier-protein] ligase: SFy_4054.
CDP-diacylglycerol => Phosphatidate. CDP-diacylglycerol + H2O <=> CMP + Phosphatidate (R01797, EC 3.6.1.26). Catalysed by CDP-diacylglycerol pyrophosphatase: SFy_5714.
CDP-diacylglycerol => Phosphatidylglycerophosphate. CDP-diacylglycerol + sn-Glycerol 3-phosphate <=> CMP + Phosphatidylglycerophosphate (R01801, EC 2.7.8.5). Catalysed by CDP-diacylglycerol---glycerol-3-phosphate 3-phosphatidyltransferase: SFy_2797.
Phosphatidylglycerophosphate => Phosphatidylglycerol. Phosphatidylglycerophosphate + H2O <=> Phosphatidylglycerol + Orthophosphate (R02029, EC 3.1.3.27). Catalysed by phosphatidylglycerophosphatase A: SFy_0443; phosphatidylglycerophosphatase B: SFy_1840; phosphatidylglycerophosphatase C: SFy_3703.
Phosphatidylglycerol => Cardiolipin. 2 Phosphatidylglycerol <=> Cardiolipin + Glycerol (R07390, EC 2.7.8.-). Catalysed by cardiolipin synthase A/B: SFy_1003, SFy_1799.
Phosphatidylglycerol => Cardiolipin. Phosphatidylglycerol + Phosphatidylethanolamine <=> Cardiolipin + Ethanolamine (R11062, EC 2.7.8.-). Catalysed by cardiolipin synthase C: SFy_1504.

Other genes on the map
SFy_5568: lysophospholipase [K01048; EC 3.1.1.5]

Modules complete in this genome
Phosphatidylethanolamine (PE) biosynthesis, PA => PS => PE (M00093)
